Pathway: Tryptophan metabolism - Aeromonas sp. 1805
KEGG pathway aerz00380
Organism: Aeromonas sp. 1805 (Prokaryotes > Bacteria > other Gammaproteobacteria > Aeromonas)
Derived from the reference map by orthology, which does not show that the pathway is active here.
Class: Metabolism > Amino acid metabolism

Reactions:
  L-Tryptophan => Indole. L-Tryptophan + H2O <=> Indole + Pyruvate + Ammonia (R00673, EC 4.1.99.1). Catalysed by tryptophanase: E5E96_17535.
  3-Hydroxyanthranilate => Cinnavalininate. 2 3-Hydroxyanthranilate + 4 Oxygen <=> Cinnavalininate + 2 Superoxide + 2 Hydrogen peroxide + 2 H+ (R02670, EC 1.11.1.6). Catalysed by catalase: E5E96_05765.
  (Indol-3-yl)acetamide => Indole-3-acetate. (Indol-3-yl)acetamide + H2O <=> Indole-3-acetate + Ammonia (R03096, EC 3.5.1.4). Catalysed by amidase: E5E96_11000.
  2-Oxoadipate => Glutaryl-CoA. 2-Oxoadipate + CoA + NAD+ <=> Glutaryl-CoA + CO2 + NADH + H+ (R01933, EC 1.2.1.-). Catalysed by dihydrolipoyl dehydrogenase: lpdA (E5E96_04815); 2-oxoglutarate dehydrogenase E2 component (dihydrolipoamide succinyltransferase): odhB (E5E96_17340).
  Glutaryl-CoA => Crotonoyl-CoA. Glutaryl-CoA + Electron-transferring flavoprotein <=> Crotonoyl-CoA + Reduced electron-transferring flavoprotein + CO2 (R02488, EC 1.3.8.6). Catalysed by glutaryl-CoA dehydrogenase: E5E96_13790.
  Crotonoyl-CoA => (S)-3-Hydroxybutanoyl-CoA. (S)-3-Hydroxybutanoyl-CoA <=> Crotonoyl-CoA + H2O (R03026, EC 4.2.1.17). Catalysed by 3-hydroxyacyl-CoA dehydrogenase / enoyl-CoA hydratase / 3-hydroxybutyryl-CoA epimerase: fadJ (E5E96_19215); 3-hydroxyacyl-CoA dehydrogenase / enoyl-CoA hydratase / 3-hydroxybutyryl-CoA epimerase / enoyl-CoA isomerase: fadB (E5E96_07900).
  (S)-3-Hydroxybutanoyl-CoA => Acetoacetyl-CoA. (S)-3-Hydroxybutanoyl-CoA + NAD+ <=> Acetoacetyl-CoA + NADH + H+ (R01975, EC 1.1.1.35). Catalysed by 3-hydroxyacyl-CoA dehydrogenase / enoyl-CoA hydratase / 3-hydroxybutyryl-CoA epimerase: fadJ; 3-hydroxyacyl-CoA dehydrogenase / enoyl-CoA hydratase / 3-hydroxybutyryl-CoA epimerase / enoyl-CoA isomerase: fadB.
  Acetoacetyl-CoA => Acetyl-CoA. 2 Acetyl-CoA <=> CoA + Acetoacetyl-CoA (R00238, EC 2.3.1.9). Catalysed by acetyl-CoA C-acetyltransferase: E5E96_19280.
